One subsystem of filtered-Reactions.tbl (DriesClose/Validation-PaRMMoSaHN), a genome-scale metabolic model of an organism or community that the file does not name: 4 reactions and 1 gene.

1. D-glucose-6-phosphate aldose-ketose-isomerase, EC 5.3.1.9
   D-glucose-6-phosphate <-> D-fructose-6-phosphate  (cytosol)
   Genes: BPNJPA_03435
   KEGG R00771; MetaNetX MNXR106678

2. beta-D-Glucose 6-phosphate ketol-isomerase, EC 5.3.1.9
   beta-D-Glucose 6-phosphate <-> D-fructose-6-phosphate  (cytosol)
   Genes: BPNJPA_03435

3. alpha-D-Glucose 6-phosphate ketol-isomerase, EC 5.3.1.9
   D-glucose-6-phosphate <-> beta-D-Glucose 6-phosphate  (cytosol)
   Genes: BPNJPA_03435

4. alpha-D-Glucose 6-phosphate ketol-isomerase, EC 5.3.1.9
   6-O-phosphonato-alpha-D-glucopyranose <-> 6-O-phosphonato-beta-D-fructofuranose  (cytosol)
   Genes: BPNJPA_03435

Subsystem: sucrose biosynthesis III